One subsystem of filtered-Reactions.tbl (DriesClose/Validation-PaRMMoSaHN), a genome-scale metabolic model of an organism or community that the file does not name: 13 reactions and 6 genes.

- H+ + NADH + Menaquinone 7 → NAD + mql7 in the cytosol. quinone reductase (EC 7.1.1.2, 1.6.5.3), encoded by HFBJIN_11105.
- H+ + NADH + Q → NAD + QH2 in the cytosol. NADH:ubiquinone oxidoreductase (EC 7.1.1.2, 1.6.5.3), encoded by (HFBJIN_15510 and HFBJIN_15515 and HFBJIN_15520 and HFBJIN_15540 and HFBJIN_20885) or HFBJIN_11105.
- 5 H+ [cytosol] + NADH [cytosol] + Ubiquinone-8 [cytosol] ⇌ NAD [cytosol] + 4 H+ [extracellular space] + Ubiquinol-8 [cytosol]. NADH dehydrogenase (ubiquinone-8 & 3 protons) (periplasm) (EC 7.1.1.2, 1.6.5.3), encoded by HFBJIN_11105.
- H+ + NADH + Ubiquinone-8 → NAD + Ubiquinol-8 in the cytosol. dihydronicotinamide adenine dinucleotide-coenzyme Q reductase (EC 7.1.1.2, 1.6.5.3), encoded by HFBJIN_11105.
- H+ + NADH + Ubiquinone-6 → NAD + Ubiquinol-6 in the cytosol. Complex I dehydrogenase (EC 7.1.1.2, 1.6.5.3), encoded by HFBJIN_11105.
- 5 H+ [cytosol] + NADH [cytosol] + Menaquinone 7 [cytosol] → NAD [cytosol] + 4 H+ [extracellular space] + mql7 [cytosol]. NADH dehydrogenase (menaquinone-7 & 4 protons) (EC 7.1.1.2, 1.6.5.3), encoded by HFBJIN_11105.
- 5 H+ [cytosol] + NADH [cytosol] + methylmenaquinone 7 [cytosol] ⇌ NAD [cytosol] + 4 H+ [extracellular space] + methymenaquinol 7 [cytosol]. NADH dehydrogenase (methylmenaquinone-7 & 4 protons) (EC 7.1.1.2, 1.6.5.3), encoded by HFBJIN_11105.
- H+ + NADH + Menaquinone 8 → NAD + Menaquinol 8 in the cytosol. NADH dehydrogenase (menaquinone-8 & 0 protons) (EC 7.1.1.2, 1.6.5.3), encoded by HFBJIN_11105.
- NAD [cytosol] + 3 H+ [extracellular space] + Menaquinol 8 [cytosol] → 4 H+ [cytosol] + NADH [cytosol] + Menaquinone 8 [cytosol]. NADH dehydrogenase (menaquinone-8 & 3 protons) (periplasm) (EC 7.1.1.2, 1.6.5.3), encoded by HFBJIN_11105.
- 3 H+ [cytosol] + NADH [cytosol] + Menaquinone 8 [cytosol] → NAD [cytosol] + 2 H+ [extracellular space] + Menaquinol 8 [cytosol]. NADH dehydrogenase (menaquinone-8 & 2 protons) (EC 7.1.1.2, 1.6.5.3), encoded by HFBJIN_11105.
- NAD [cytosol] + 3 H+ [extracellular space] + 2-Demethylmenaquinol 8 [cytosol] → 4 H+ [cytosol] + NADH [cytosol] + 2-Demethylmenaquinone 8 [cytosol]. NADH dehydrogenase (demethylmenaquinone-8 & 3 protons) (periplasm) (EC 7.1.1.2, 1.6.5.3), encoded by HFBJIN_11105.
- H+ + NADH + 2-Demethylmenaquinone 8 → NAD + 2-Demethylmenaquinol 8 in the cytosol. quinone reductase (EC 7.1.1.2, 1.6.5.3), encoded by HFBJIN_11105.
- 3.8 H+ [cytosol] + NADH [cytosol] + 2-Demethylmenaquinone 8 [cytosol] → NAD [cytosol] + 2.8 H+ [extracellular space] + 2-Demethylmenaquinol 8 [cytosol]. NADH dehydrogenase (demethylmenaquinone-8 & 2.8 protons) (EC 7.1.1.2, 1.6.5.3), encoded by HFBJIN_11105.

Genes: HFBJIN_11105, HFBJIN_15510, HFBJIN_15515, HFBJIN_15520, HFBJIN_15540, HFBJIN_20885

Subsystem: Fe(II) oxidation